CA (cumbof/muODE): lactose degradation III
Organism: an organism or community that the file does not name
6 reactions and 6 genes.

reaction | equation | compartment | EC | gene rule | PMID
rxn00816_c0: Lactose galactohydrolase | H2O + LACT → D-Glucose + Galactose | cytosol | 3.2.1.108 | AAVN02000001_1_325 or AAVN02000003_1_11 or AAVN02000003_1_15 or AAVN02000003_1_17 or AAVN02000015_1_22 or AAVN02000016_1_14 | -
rxn15136_c0: Lactose galactohydrolase | H2O + beta-Lactose → beta-D-Glucose + beta D-Galactose | cytosol | 3.2.1.108 | AAVN02000015_1_22 | -
rxn15230_c0: Lactose galactohydrolase | H2O + LACT → Galactose + ALPHA-D-GLUCOSE | cytosol | 3.2.1.108 | AAVN02000001_1_325 or AAVN02000003_1_11 or AAVN02000003_1_15 or AAVN02000003_1_17 or AAVN02000015_1_22 or AAVN02000016_1_14 | -
rxn15582_c0: Lactose galactohydrolase | H2O + LACT → beta D-Galactose + ALPHA-D-GLUCOSE | cytosol | 3.2.1.108 | AAVN02000015_1_22 | -
rxn15588_c0: Lactase | H2O + LACT → beta-D-Glucose + beta D-Galactose | cytosol | 3.2.1.108 | AAVN02000015_1_22 | -
rxn35560_c0: Lactose galactohydrolase | H2O + beta-Lactose → D-Glucose + Galactose | cytosol | 3.2.1.108 | AAVN02000015_1_22 | -